Carotenoid biosynthesis in Stutzerimonas stutzeri
Subsystem of KBase model GCF_000590475.1, a genome-scale metabolic model of Stutzerimonas stutzeri. It holds 3 reactions and 1 gene.
The model file names no subsystems; reactions are grouped by the subsystem or pathway that their identifiers have in BiGG, VMH, KEGG or MetaCyc, so a group may be only a fragment of its pathway.

- 2 Geranylgeranyl diphosphate -> PPi + H+ + Prephytoene diphosphate in the cytosol. Geranylgeranyl-diphosphate:geranylgeranyl-diphosphate geranylgeranyltransferase (EC 2.5.1.32, 2.5.1.99), encoded by CH92_RS18795.
- Prephytoene diphosphate -> PPi + H+ + 15-cis-Phytoene in the cytosol. prephytoene diphosphate:geranylgeranyl-diphosphate geranylgeranyltransferase (EC 2.5.1.32), encoded by CH92_RS18795.
- Prephytoene diphosphate -> PPi + H+ + Phytoene in the cytosol. prephytoene diphosphate:geranylgeranyl-diphosphate geranylgeranyltransferase (EC 2.5.1.32), encoded by CH92_RS18795.